One subsystem of output_orthofinder_from_LF82 (PaulineGHG/aucomana), a genome-scale metabolic model of an organism or community that the file does not name: 6 reactions and 5 genes.

1. L-aspartate oxidase
   L-aspartate + dioxygen → H+ + 2-iminosuccinate + hydrogen peroxide  (cytosol)
   Genes: EC042_2778

2. Quinolinate synthetase A
   2-iminosuccinate + glycerone phosphate → quinolinate + 2 H2O + phosphate  (cytosol)
   Genes: EC042_0770

3. Nicotinate-nucleotide pyrophosphorylase [carboxylating]
   5-phospho-α-D-ribose 1-diphosphate + quinolinate + 2 H+ → CO2 + β-nicotinate D-ribonucleotide + diphosphate  (cytosol)
   Genes: EC042_0108

4. Nicotinate-nucleotide adenylyltransferase
   H+ + β-nicotinate D-ribonucleotide + ATP → nicotinate adenine dinucleotide + diphosphate  (cytosol)
   Genes: EC042_0674

5. NH(3)-dependent Nad(+) synthetase
   ATP + L-glutamine + nicotinate adenine dinucleotide + H2O → H+ + L-glutamate + AMP + diphosphate + NAD+  (cytosol)
   Genes: EC042_1905

6. NH(3)-dependent Nad(+) synthetase
   nicotinate adenine dinucleotide + ammonium + ATP → H+ + AMP + diphosphate + NAD+  (cytosol)
   Genes: EC042_1905

Genes: EC042_2778, EC042_1905, EC042_0674, EC042_0770, EC042_0108

Subsystem: NAD de novo biosynthesis I (from aspartate)